Nucleotides and nucleic acids in Prevotella multisaccharivorax DSM 17128
Subsystem of EMBL GEMs Prevotella multisaccharivorax DSM 17128, a genome-scale metabolic model of Prevotella multisaccharivorax DSM 17128. It holds 5 reactions and 2 genes.
The model file names no subsystems; reactions are grouped by the subsystem or pathway that their identifiers have in BiGG, VMH, KEGG or MetaCyc, so a group may be only a fragment of its pathway.

- H2O + 3'-AMP → Adenosine + Phosphate in the cytosol. 3  nucleotidase  3  AMP (EC 3.1.3.6), encoded by WP_007573885.1.
- H2O + 3'-UMP → Phosphate + Uridine in the cytosol. 3  nucleotidase  3  UMP (EC 3.1.3.6), encoded by WP_007573885.1.
- H2O + 3'-cmp → Cytidine + Phosphate in the cytosol. 3  nucleotidase  3  cMP (EC 3.1.3.6), encoded by WP_007573885.1.
- H2O + 3'-GMP → Guanosine + Phosphate in the cytosol. 3  nucleotidase  guanosine 3  phosphate (EC 3.1.3.6), encoded by WP_007573885.1.
- ATP + Deoxycytidine → ADP + DCMP + H+ in the cytosol. Deoxycytidine kinase (EC 2.7.1.145, 2.7.1.213, 2.7.1.74), encoded by WP_007576186.1.

Genes: WP_007573885.1, WP_007576186.1